GCA_013009555.1 (dienerlab/2026_strain_course): palmitate biosynthesis I (type I fatty acid synthase)
Organism: an organism or community that the file does not name
40 reactions and 13 genes.

reaction | equation | compartment | EC | gene rule | PMID
Butyryl-[acyl-carrier protein]:malonyl-CoA C-acyltransferase(decarboxylating, oxoacyl- and enoyl-reducing) | H+ + NADH + But-2-enoyl-[acyl-carrier protein] => NAD + Butyryl-ACP | cytosol | 2.3.1.85, 2.3.1.86 | CP046176_1_1600 or CP046176_1_1691 or CP046176_1_345 | -
butyryl-[acyl-carrier protein]:malonyl-[acyl-carrier-protein] C-acyltransferase (decarboxylating) | H+ + Butyryl-ACP + Malonyl-acyl-carrierprotein- => CO2 + 3-Oxohexanoyl-[acp] + ACP | cytosol | 2.3.1.85, 2.3.1.86 | CP046176_1_1600 or CP046176_1_345 or CP046176_1_3685 or CP046176_1_4310 or CP046176_1_4318 or CP046176_1_4351 | -
(3R)-3-Hydroxyhexanoyl-[acyl-carrier-protein]:NADP+ oxidoreductase | NADP + D-3-Hydroxyhexanoyl-[acp] <=> H+ + NADPH + 3-Oxohexanoyl-[acp] | cytosol | 2.3.1.85, 2.3.1.86 | CP046176_1_1600 or CP046176_1_345 or CP046176_1_3640 or CP046176_1_4309 | -
acetyl-CoA:[acyl-carrier-protein] S-acetyltransferase | Acetyl-CoA + ACP <=> CoA + Acetyl-ACP | cytosol | 2.3.1.85, 2.3.1.86 | CP046176_1_1600 or CP046176_1_345 or CP046176_1_3685 | -
Acyl-[acyl-carrier-protein]:malonyl-[acyl-carrier-protein] C-acyltransferase (decarboxylating) | H+ + Malonyl-acyl-carrierprotein- + Acetyl-ACP => CO2 + Acetoacetyl-ACP + ACP | cytosol | 2.3.1.85, 2.3.1.86 | CP046176_1_1600 or CP046176_1_345 or CP046176_1_3685 or CP046176_1_4310 or CP046176_1_4318 or CP046176_1_4351 | -
(3R)-3-Hydroxybutanoyl-[acyl-carrier protein]:NADP+ oxidoreductase | NADP + (R)-3-Hydroxybutanoyl-[acyl-carrier protein] <=> H+ + NADPH + Acetoacetyl-ACP | cytosol | 2.3.1.85, 2.3.1.86 | CP046176_1_1600 or CP046176_1_345 or CP046176_1_3640 or CP046176_1_4309 | -
Malonyl-CoA:[acyl-carrier-protein] S-malonyltransferase | Malonyl-CoA + ACP => CoA + Malonyl-acyl-carrierprotein- | cytosol | 2.3.1.85, 2.3.1.86 | CP046176_1_1600 or CP046176_1_3021 or CP046176_1_345 | -
Octanoyl-[acyl-carrier protein]:malonyl-[acyl-carrier-protein] C-acyltransferase (decarboxylating) | H+ + Octanoyl-ACP + Malonyl-acyl-carrierprotein- => CO2 + 3-oxodecanoyl-acp + ACP | cytosol | 2.3.1.85, 2.3.1.86 | CP046176_1_1600 or CP046176_1_345 or CP046176_1_3685 or CP046176_1_4310 or CP046176_1_4318 or CP046176_1_4351 | -
(3R)-3-Hydroxydecanoyl-[acyl-carrier-protein]:NADP+ oxidoreductase | H+ + NADPH + 3-oxodecanoyl-acp => NADP + (R)-3-Hydroxydecanoyl-[acyl-carrier protein] | cytosol | 2.3.1.85, 2.3.1.86 | CP046176_1_1600 or CP046176_1_345 or CP046176_1_3640 or CP046176_1_4309 | -
(3R)-3-Hydroxybutanoyl-[acyl-carrier-protein] hydro-lyase | (R)-3-Hydroxydecanoyl-[acyl-carrier protein] <=> H2O + (2E)-Decenoyl-[acp] | cytosol | 2.3.1.85, 2.3.1.86 | CP046176_1_1600 or CP046176_1_3335 or CP046176_1_345 | -
Decanoyl-[acyl-carrier protein]:malonyl-CoA C-acyltransferase(decarboxylating, oxoacyl- and enoyl-reducing) | H+ + NADH + (2E)-Decenoyl-[acp] => NAD + Decanoyl-ACP | cytosol | 2.3.1.85, 2.3.1.86 | CP046176_1_1600 or CP046176_1_1691 or CP046176_1_345 | -
Decanoyl-[acyl-carrier protein]:malonyl-[acyl-carrier-protein] C-acyltransferase (decarboxylating) | H+ + Decanoyl-ACP + Malonyl-acyl-carrierprotein- => CO2 + 3-oxododecanoyl-acp + ACP | cytosol | 2.3.1.85, 2.3.1.86 | CP046176_1_1600 or CP046176_1_345 or CP046176_1_3685 or CP046176_1_4310 or CP046176_1_4318 or CP046176_1_4351 | -
(3R)-3-Hydroxydodecanoyl-[acyl-carrier-protein]:NADP+ oxidoreductase | NADP + D-3-Hydroxydodecanoyl-[acp] <=> H+ + NADPH + 3-oxododecanoyl-acp | cytosol | 2.3.1.85, 2.3.1.86 | CP046176_1_1600 or CP046176_1_345 or CP046176_1_3640 or CP046176_1_4309 | -
fatty-acyl-ACP hydrolase | H2O + Decanoyl-ACP => H+ + ACP + Decanoate | cytosol | 3.1.2.14 | - | -
Decanoyl-[acyl-carrier protein]:malonyl-CoA C-acyltransferase(decarboxylating, oxoacyl- and enoyl-reducing and thioester-hydrolysing) | H+ + NADPH + (2E)-Decenoyl-[acp] => NADP + Decanoyl-ACP | cytosol | 2.3.1.85, 2.3.1.86 | CP046176_1_1600 or CP046176_1_1691 or CP046176_1_345 | -
Tetradecanoyl-[acyl-carrier protein]:malonyl-[acyl-carrier-protein] C-acyltransferase (decarboxylating) | H+ + Myristoyl-ACP + Malonyl-acyl-carrierprotein- => CO2 + 3-oxohexadecanoyl-acp + ACP | cytosol | 2.3.1.85, 2.3.1.86 | CP046176_1_1600 or CP046176_1_345 or CP046176_1_3685 or CP046176_1_4310 or CP046176_1_4318 or CP046176_1_4351 | -
(3R)-3-Hydroxypalmitoyl-[acyl-carrier-protein]:NADP+ oxidoreductase | NADP + R-3-hydroxypalmitoyl-acyl-carrierprotein- <=> H+ + NADPH + 3-oxohexadecanoyl-acp | cytosol | 2.3.1.85, 2.3.1.86 | CP046176_1_1600 or CP046176_1_345 or CP046176_1_3640 or CP046176_1_4309 | -
dodecanoyl-[acyl-carrier-protein]:malonyl-[acyl-carrier-protein] C-acyltransferase (decarboxylating) | H+ + Dodecanoyl-ACP + Malonyl-acyl-carrierprotein- => CO2 + 3-oxotetradecanoyl-acp + ACP | cytosol | 2.3.1.85, 2.3.1.86 | CP046176_1_1600 or CP046176_1_345 or CP046176_1_3685 or CP046176_1_4310 or CP046176_1_4318 or CP046176_1_4351 | -
(3R)-3-Hydroxytetradecanoyl-[acyl-carrier-protein]:NADP+ oxidoreductase | NADP + HMA <=> H+ + NADPH + 3-oxotetradecanoyl-acp | cytosol | 2.3.1.85, 2.3.1.86 | CP046176_1_1600 or CP046176_1_345 or CP046176_1_3640 or CP046176_1_4309 | -
hexanoyl-[acyl-carrier protein]:malonyl-[acyl-carrier-protein] C-acyltransferase (decarboxylating) | H+ + Hexanoyl-ACP + Malonyl-acyl-carrierprotein- => CO2 + 3-oxooctanoyl-acp + ACP | cytosol | 2.3.1.85, 2.3.1.86 | CP046176_1_1600 or CP046176_1_345 or CP046176_1_3685 or CP046176_1_4310 or CP046176_1_4318 or CP046176_1_4351 | -
(3R)-3-Hydroxyoctanoyl-[acyl-carrier-protein]:NADP+ oxidoreductase | NADP + (R)-3-Hydroxyoctanoyl-[acyl-carrier protein] <=> H+ + NADPH + 3-oxooctanoyl-acp | cytosol | 2.3.1.85, 2.3.1.86 | CP046176_1_1600 or CP046176_1_345 or CP046176_1_3640 or CP046176_1_4309 | -
Dodecanoyl-[acyl-carrier protein]:malonyl-CoA C-acyltransferase(decarboxylating, oxoacyl- and enoyl-reducing) | H+ + NADH + (2E)-Dodecenoyl-[acp] => NAD + Dodecanoyl-ACP | cytosol | 2.3.1.85, 2.3.1.86 | CP046176_1_1600 or CP046176_1_1691 or CP046176_1_345 | -
Dodecanoyl-[acyl-carrier-protein] hydrolase | H2O + Dodecanoyl-ACP => H+ + ACP + ddca | cytosol | 3.1.2.21 | CP046176_1_1267 or CP046176_1_1877 | -
(3R)-3-Hydroxybutanoyl-[acyl-carrier-protein] hydro-lyase | D-3-Hydroxyhexanoyl-[acp] <=> H2O + (2E)-Hexenoyl-[acp] | cytosol | 2.3.1.85, 2.3.1.86 | CP046176_1_1600 or CP046176_1_3335 or CP046176_1_345 | -
Hexanoyl-[acyl-carrier protein]:malonyl-CoA C-acyltransferase(decarboxylating, oxoacyl- and enoyl-reducing) | H+ + NADH + (2E)-Hexenoyl-[acp] => NAD + Hexanoyl-ACP | cytosol | 2.3.1.85, 2.3.1.86 | CP046176_1_1600 or CP046176_1_1691 or CP046176_1_345 | -
Hexanoyl-[acyl-carrier protein]:oxoacyl- and enoyl-reducing and thioester-hydrolysing) | H+ + NADPH + (2E)-Hexenoyl-[acp] => NADP + Hexanoyl-ACP | cytosol | 2.3.1.85, 2.3.1.86 | CP046176_1_1600 or CP046176_1_1691 or CP046176_1_345 | -
(3R)-3-Hydroxypalmitoyl-[acyl-carrier-protein] hydro-lyase | R-3-hydroxypalmitoyl-acyl-carrierprotein- <=> H2O + (2E)-Hexadecenoyl-[acp] | cytosol | 2.3.1.85, 2.3.1.86 | CP046176_1_1600 or CP046176_1_3335 or CP046176_1_345 | -
Hexadecanoyl-[acyl-carrier protein]:malonyl-CoA C-acyltransferase(decarboxylating, oxoacyl- and enoyl-reducing) | H+ + NADH + (2E)-Hexadecenoyl-[acp] => NAD + hexadecanoyl-acp | cytosol | 2.3.1.85, 2.3.1.86 | CP046176_1_1600 or CP046176_1_1691 or CP046176_1_345 | -
Hexadecanoyl-[acyl-carrier protein:malonyl-CoA C-acyltransferase(decarboxylating, oxoacyl- and enoyl-reducing and thioester-hydrolysing) | H+ + NADPH + (2E)-Hexadecenoyl-[acp] => NADP + hexadecanoyl-acp | cytosol | 2.3.1.85, 2.3.1.86 | CP046176_1_1600 or CP046176_1_1691 or CP046176_1_345 | -
(3R)-3-Hydroxybutanoyl-[acyl-carrier-protein] hydro-lyase | (R)-3-Hydroxyoctanoyl-[acyl-carrier protein] => H2O + (2E)-Octenoyl-[acp] | cytosol | 2.3.1.85, 2.3.1.86 | CP046176_1_1600 or CP046176_1_3335 or CP046176_1_345 | -
Octanoyl-[acyl-carrier protein]:malonyl-CoA C-acyltransferase(decarboxylating, oxoacyl- and enoyl-reducing) | H+ + NADH + (2E)-Octenoyl-[acp] => NAD + Octanoyl-ACP | cytosol | 2.3.1.85, 2.3.1.86 | CP046176_1_1600 or CP046176_1_1691 or CP046176_1_345 | -
fatty-acyl-ACP hydrolase | H2O + Octanoyl-ACP => H+ + ACP + octanoate | cytosol | 3.1.2.14 | - | -
Octanoyl-[acyl-carrier protein]:malonyl-CoA C-acyltransferase(decarboxylating, oxoacyl- and enoyl-reducing and thioester-hydrolysing) | H+ + NADPH + (2E)-Octenoyl-[acp] => NADP + Octanoyl-ACP | cytosol | 2.3.1.85, 2.3.1.86 | CP046176_1_1600 or CP046176_1_1691 or CP046176_1_345 | -
(3R)-3-Hydroxypalmitoyl-[acyl-carrier-protein] hydro-lyase | HMA <=> H2O + (2E)-Tetradecenoyl-[acp] | cytosol | 2.3.1.85, 2.3.1.86 | CP046176_1_1600 or CP046176_1_3335 or CP046176_1_345 | -
Tetradecanoyl-[acyl-carrier protein]:malonyl-CoA C-acyltransferase(decarboxylating, oxoacyl- and enoyl-reducing) | H+ + NADH + (2E)-Tetradecenoyl-[acp] => NAD + Myristoyl-ACP | cytosol | 2.3.1.85, 2.3.1.86 | CP046176_1_1600 or CP046176_1_1691 or CP046176_1_345 | -
fatty-acyl-ACP hydrolase | H2O + Myristoyl-ACP => H+ + ACP + Myristic acid | cytosol | 3.1.2.14 | - | -
Tetradecanoyl-[acyl-carrier protein]:malonyl-CoA C-acyltransferase(decarboxylating, oxoacyl- and enoyl-reducing and thioester-hydrolysing) | H+ + NADPH + (2E)-Tetradecenoyl-[acp] => NADP + Myristoyl-ACP | cytosol | 2.3.1.85, 2.3.1.86 | CP046176_1_1600 or CP046176_1_1691 or CP046176_1_345 | -
Dodecanoyl-[acyl-carrier protein]: malonyl-CoA C-acyltransferase(decarboxylating, oxoacyl- and enoyl-reducing and thioester-hydrolysing) | H+ + NADPH + (2E)-Dodecenoyl-[acp] => NADP + Dodecanoyl-ACP | cytosol | 2.3.1.85, 2.3.1.86 | CP046176_1_1600 or CP046176_1_1691 or CP046176_1_345 | -
fatty-acyl-ACP hydrolase | H2O + Octadecanoyl-ACP => H+ + ACP + ocdca | cytosol | 3.1.2.14 | - | -
RXN-9548 | H2O + Stearoyl-[acyl-carrier protein] => H+ + ACP + ocdca | cytosol | 3.1.2.14 | - | -

Genes: CP046176_1_1600, CP046176_1_1691, CP046176_1_345, CP046176_1_3335, CP046176_1_3640, CP046176_1_4309, CP046176_1_3685, CP046176_1_4310, CP046176_1_4318, CP046176_1_4351, CP046176_1_3021, CP046176_1_1267, CP046176_1_1877